Pathway: Cationic antimicrobial peptide (CAMP) resistance - Borreliella burgdorferi N40
KEGG pathway bbn01503
Organism: Borreliella burgdorferi N40 (Prokaryotes > Bacteria > Spirochaetota > Borreliella)
Derived from the reference map by orthology, which does not show that the pathway is active here.
Class: Human Diseases > Drug resistance: antimicrobial

Cationic antimicrobial peptides (CAMPs) play an important role in host defense against microbial infection and are key components of the innate immune response. These are found among all classes of life ranging from prokaryotes to humans. In addition to the natural peptides, thousands of synthetic variants have been produced. CAMPs weaken the integrity of the bacterial inner and outer membranes and subsequently kill bacterial cells. On the other hand, bacteria have developed a number of mechanisms against CAMPs. These resistance mechanisms include decreased affinity to CAMPs by substitution of anionic cell surface constituents with cationic molecules; biosynthesis and crosslinking of cell envelope components; external trapping mechanisms that bind or neutralize the CAMPs by direct secretion of proteins, or the release of CAMPs binding molecules from the host cell surface; membrane efflux pumps; and production of peptidases.

## Genes
- BbuN40_0666: N-acetylmuramoyl-L-alanine amidase domain protein [K01448; EC 3.5.1.28]
- BbuN40_0625: N-acetylmuramoyl-L-alanine amidase, putative [K01448; EC 3.5.1.28]
- BbuN40_0104: periplasmic serine protease DO [K04771; EC 3.4.21.107]
